One subsystem of NL_bin_36_pep (JianfengLiu1/Biohydrogen_GEMs_iMeta), a genome-scale metabolic model of an organism or community that the file does not name: 9 reactions and 5 genes.
The model file names no subsystems; reactions are grouped by the subsystem or pathway that their identifiers have in BiGG, VMH, KEGG or MetaCyc, so a group may be only a fragment of its pathway.

- L-Homoserine + Succinyl-CoA => Coenzyme A + O-Succinyl-L-homoserine in the cytosol. Homoserine O-succinyltransferase (EC 2.3.1.46), encoded by NL_bin_36_GM000268.
- Hydrogen sulfide + O-Succinyl-L-homoserine <=> H+ + L-Homocysteine + Succinate in the cytosol. O-succinylhomoserine lyase (H2S) (EC 2.5.1.-, 2.5.1.48), no gene assigned.
- S-Adenosyl-L-homocysteine + H2O <=> Adenosine + L-Homocysteine in the cytosol. Adenosylhomocysteinase (EC 3.3.1.1), encoded by NL_bin_36_GM000066.
- S-Adenosyl-L-methionine + L-Homocysteine => S-Adenosyl-L-homocysteine + H+ + L-Methionine in the cytosol. Homocysteine S-methyltransferase (EC 2.1.1.10), encoded by NL_bin_36_GM000324.
- ATP + H2O + L-Methionine => S-Adenosyl-L-methionine + Phosphate + Diphosphate in the cytosol. Methionine adenosyltransferase (EC 2.5.1.6), encoded by NL_bin_36_GM001358.
- L-Homocysteine + 5 Methyltetrahydropteroyltri L glutamate C25H36N8O12 <=> Tetrahydropteroyltri L glutamate C24H34N8O12 + L-Methionine in the cytosol. MS_1, encoded by NL_bin_36_GM000992.
- 5-Methyltetrahydrofolate + L-Homocysteine => H+ + L-Methionine + 5,6,7,8-Tetrahydrofolate in the cytosol. Methionine synthase (EC 2.1.1.13), no gene assigned.
- L-Homocysteine + 5 Methyltetrahydropteroyltri L glutamate C25H36N8O12 => Tetrahydropteroyltri L glutamate C24H34N8O12 + L-Methionine in the cytosol. 5 methyltetrahydropteroyltriglutamate homocysteine S methyltransferase (EC 2.1.1.14), no gene assigned.
- H2O + O-Succinyl-L-homoserine => 2-Oxobutanoate + H+ + Ammonium + Succinate in the cytosol. O succinylhomoserine lyase  elimination   reversible (EC 2.5.1.48, 4.2.99.9), no gene assigned.

Subsystem: Methionine Metabolism